Pyrimidine synthesis in Haemophilus influenzae 7P49H1
Subsystem of AGORA2 Haemophilus influenzae 7P49H1, a genome-scale metabolic model of Haemophilus influenzae 7P49H1, version 2.01. It holds 20 reactions and 13 genes.
Reactions are grouped by the subsystem they have in other AGORA2 strains.

1. CTP Synthase (Glutamine) (CTPS2), EC 6.3.4.2
   ATP + L-glutamine + H2O + UTP => ADP + CTP + L-glutamate + 2 H+ + phosphate  (cytoplasm)
   Genes: 521005.3.352_19.peg

2. dihydoorotic acid dehydrogenase (quinone8) (DHORD2), EC 1.3.5.2
   (S)-dihydroorotate + Ubiquinone-8 => Orotate + Ubiquinol-8  (cytoplasm)
   Genes: 521005.3.980_7.peg

3. Orotidine-5-phosphate pyrophosphate phosphoribosyltransferase (OROTPT), EC 2.4.2.10
   Orotate + 5-Phospho-alpha-D-ribose 1-diphosphate => Orotidine 5-phosphate + Diphosphate  (cytoplasm)
   Genes: 521005.3.604_13.peg

4. Orotidine-5-Phosphate Decarboxylase (OMPDC), EC 4.1.1.23
   H+ + Orotidine 5-phosphate => CO2 + UMP  (cytoplasm)
   Genes: 521005.3.1115_14.peg

5. dihydroorotic acid (menaquinone-8) (DHORD5), EC 1.3.5.2
   (S)-dihydroorotate + Menaquinone 8 => Menaquinol 8 + Orotate  (cytoplasm)
   Genes: 521005.3.980_7.peg

6. Uridine Kinase (ATP:Uridine) (URIK1), EC 2.7.1.213, 2.7.1.48
   ATP + Uridine => ADP + H+ + UMP  (cytoplasm)
   Genes: CGSHI7P49H1_RS01440

7. cytidine kinase (dCTP:Cytidine) (URIK10), EC 2.7.1.48
   Cytidine + dCTP => CMP + dCDP + H+  (cytoplasm)
   Genes: CGSHI7P49H1_RS01440

8. cytidine kinase (dUTP:Cytidine) (URIK11), EC 2.7.1.48
   Cytidine + dUTP => CMP + dUDP + H+  (cytoplasm)
   Genes: CGSHI7P49H1_RS01440

9. cytidine kinase (dATP:Cytidine) (URIK12), EC 2.7.1.48
   Cytidine + dATP => CMP + dADP + H+  (cytoplasm)
   Genes: CGSHI7P49H1_RS01440

10. cytidine kinase (dGTP:Cytidine) (URIK13), EC 2.7.1.48
   Cytidine + dGTP => CMP + dGDP + H+  (cytoplasm)
   Genes: CGSHI7P49H1_RS01440

11. cytidine kinase (dTTP:Cytidine) (URIK14), EC 2.7.1.48
   Cytidine + dTTP => CMP + dTDP + H+  (cytoplasm)
   Genes: CGSHI7P49H1_RS01440

12. uridine kinase (GTP:Uridine) (URIK2), EC 2.7.1.48
   GTP + Uridine => GDP + H+ + UMP  (cytoplasm)
   Genes: CGSHI7P49H1_RS01440

13. uridine kinase (ITP:Uridine) (URIK3), EC 2.7.1.48
   ITP(3-) + Uridine => H+ + IDP(3-) + UMP  (cytoplasm)
   Genes: CGSHI7P49H1_RS01440

14. uridine kinase (UTP:Uridine) (URIK4), EC 2.7.1.48
   Uridine + UTP => H+ + UDP + UMP  (cytoplasm)
   Genes: CGSHI7P49H1_RS01440

15. uridine kinase (dCTP:Uridine) (URIK5), EC 2.7.1.48
   dCTP + Uridine => dCDP + H+ + UMP  (cytoplasm)
   Genes: CGSHI7P49H1_RS01440

16. uridine kinase (dUTP:Uridine) (URIK6), EC 2.7.1.48
   dUTP + Uridine => dUDP + H+ + UMP  (cytoplasm)
   Genes: CGSHI7P49H1_RS01440

17. uridine kinase (dATP:Uridine) (URIK7), EC 2.7.1.48
   dATP + Uridine => dADP + H+ + UMP  (cytoplasm)
   Genes: CGSHI7P49H1_RS01440

18. uridine kinase (dGTP:Uridine) (URIK8), EC 2.7.1.48
   dGTP + Uridine => dGDP + H+ + UMP  (cytoplasm)
   Genes: CGSHI7P49H1_RS01440

19. uridine kinase (dTTP:Uridine) (URIK9), EC 2.7.1.48
   dTTP + Uridine => dTDP + H+ + UMP  (cytoplasm)
   Genes: CGSHI7P49H1_RS01440

20. yUMP synthetase (YUMPS), EC 4.2.1.70
   alpha-D-Ribose 5-phosphate + uracil <=> H2O + Pseudouridine 5-phosphate  (cytoplasm)
   Genes: (unknown gene and CGSHI7P49H1_RS06345) or (CGSHI7P49H1_RS00115 and CGSHI7P49H1_RS03395 and CGSHI7P49H1_RS06455 and (CGSHI7P49H1_RS02885 or CGSHI7P49H1_RS01240) and CGSHI7P49H1_RS01715 and CGSHI7P49H1_RS05095)